Fatty acid biosynthesis (unsaturated) in Homo sapiens
Subsystem of ecModel_batch (SysBioChalmers/EnzymeConstrained_humanModels), a genome-scale metabolic model of Homo sapiens. It holds 112 reactions and 12 genes.

1. (arm) (arm_HMR_2305)
   H+ + malonyl-CoA + oleoyl-CoA => pmet_HMR_2305  (cytosol)
   Genes: ELOVL5 or ELOVL1 or ELOVL4 or ELOVL6 or ELOVL2

2. (No1) (HMR_2305No1)
   0.00010288 prot_Q9NYP7 [extracellular] + pmet_HMR_2305 [cytosol] => 3-oxo-11-cis-eicosenoyl-CoA [cytosol] + CO2 [cytosol] + CoA [cytosol]
   Genes: ELOVL5

3. (No1) (HMR_2307No1)
   3-oxo-11-cis-eicosenoyl-CoA [cytosol] + H+ [cytosol] + NADPH [cytosol] + 4.7893e-05 prot_Q53GQ0 [extracellular] => 3(S)-hydroxy-11-cis-eicosenoyl-CoA [cytosol] + NADP+ [cytosol]
   Genes: HSD17B12

4. (arm) (arm_HMR_2309)
   3(S)-hydroxy-11-cis-eicosenoyl-CoA => pmet_HMR_2309  (cytosol)
   Genes: HACD3 or HIGD2A or HACD1 or HACD4 or HACD2

5. (No1) (HMR_2309No1)
   pmet_HMR_2309 [cytosol] + 6.6138e-11 prot_Q9P035 [extracellular] => H2O [cytosol] + trans,cis-2,11-eicosadienoyl-CoA [cytosol]
   Genes: HACD3

6. (No1) (HMR_2311No1)
   H+ [cytosol] + NADPH [cytosol] + trans,cis-2,11-eicosadienoyl-CoA [cytosol] + 0.0016244 prot_Q9NZ01 [extracellular] => (11Z)-eicosenoyl-CoA [cytosol] + NADP+ [cytosol]
   Genes: TECR

7. (arm) (arm_HMR_2315)
   (11Z)-eicosenoyl-CoA + H+ + malonyl-CoA => pmet_HMR_2315  (cytosol)
   Genes: ELOVL5 or ELOVL1 or ELOVL4 or ELOVL6 or ELOVL2

8. (No1) (HMR_2315No1)
   0.00010288 prot_Q9NYP7 [extracellular] + pmet_HMR_2315 [cytosol] => 3-oxo-13cis-docosenoyl-CoA [cytosol] + CO2 [cytosol] + CoA [cytosol]
   Genes: ELOVL5

9. (No1) (HMR_2317No1)
   3-oxo-13cis-docosenoyl-CoA [cytosol] + H+ [cytosol] + NADPH [cytosol] + 4.7893e-05 prot_Q53GQ0 [extracellular] => 3(S)-hydroxy-13-cis-docosenoyl-CoA [cytosol] + NADP+ [cytosol]
   Genes: HSD17B12

10. (arm) (arm_HMR_2319)
   3(S)-hydroxy-13-cis-docosenoyl-CoA => pmet_HMR_2319  (cytosol)
   Genes: HACD3 or HIGD2A or HACD1 or HACD4 or HACD2

11. (No1) (HMR_2319No1)
   6.6138e-11 prot_Q9P035 [extracellular] + pmet_HMR_2319 [cytosol] => H2O [cytosol] + trans,cis-2,13-docosadienoyl-CoA [cytosol]
   Genes: HACD3

12. (No1) (HMR_2321No1)
   H+ [cytosol] + NADPH [cytosol] + trans,cis-2,13-docosadienoyl-CoA [cytosol] + 0.0016244 prot_Q9NZ01 [extracellular] => (13Z)-docosenoyl-CoA [cytosol] + NADP+ [cytosol]
   Genes: TECR

13. (arm) (arm_HMR_2324)
   (13Z)-docosenoyl-CoA + H+ + malonyl-CoA => pmet_HMR_2324  (cytosol)
   Genes: ELOVL5 or ELOVL1 or ELOVL4 or ELOVL6 or ELOVL2

14. (No1) (HMR_2324No1)
   0.00010288 prot_Q9NYP7 [extracellular] + pmet_HMR_2324 [cytosol] => 3-oxo-cis-15-tetracosaenoyl-CoA [cytosol] + CO2 [cytosol] + CoA [cytosol]
   Genes: ELOVL5

15. (No1) (HMR_2326No1)
   3-oxo-cis-15-tetracosaenoyl-CoA [cytosol] + H+ [cytosol] + NADPH [cytosol] + 4.7893e-05 prot_Q53GQ0 [extracellular] => 3(S)-hydroxy-cis-15-tetracosaenoyl-CoA [cytosol] + NADP+ [cytosol]
   Genes: HSD17B12

16. (arm) (arm_HMR_2328)
   3(S)-hydroxy-cis-15-tetracosaenoyl-CoA => pmet_HMR_2328  (cytosol)
   Genes: HACD3 or HIGD2A or HACD1 or HACD4 or HACD2

17. (No1) (HMR_2328No1)
   6.6138e-11 prot_Q9P035 [extracellular] + pmet_HMR_2328 [cytosol] => H2O [cytosol] + trans,cis-2,15-tetracosadienoyl-CoA [cytosol]
   Genes: HACD3

18. (No1) (HMR_2330No1)
   H+ [cytosol] + NADPH [cytosol] + trans,cis-2,15-tetracosadienoyl-CoA [cytosol] + 0.0016244 prot_Q9NZ01 [extracellular] => (15Z)-tetracosenoyl-CoA [cytosol] + NADP+ [cytosol]
   Genes: TECR

19. (arm) (arm_HMR_2332)
   (15Z)-tetracosenoyl-CoA + H+ + malonyl-CoA => pmet_HMR_2332  (cytosol)
   Genes: ELOVL5 or ELOVL1 or ELOVL4 or ELOVL6 or ELOVL2

20. (No1) (HMR_2332No1)
   0.00010288 prot_Q9NYP7 [extracellular] + pmet_HMR_2332 [cytosol] => 3-oxo-hexacosenoyl-CoA [cytosol] + CO2 [cytosol] + CoA [cytosol]
   Genes: ELOVL5

21. (No1) (HMR_2334No1)
   3-oxo-hexacosenoyl-CoA [cytosol] + H+ [cytosol] + NADPH [cytosol] + 4.7893e-05 prot_Q53GQ0 [extracellular] => 3(S)-hydroxy-hexacosenoyl-CoA [cytosol] + NADP+ [cytosol]
   Genes: HSD17B12

22. (arm) (arm_HMR_2336)
   3(S)-hydroxy-hexacosenoyl-CoA => pmet_HMR_2336  (cytosol)
   Genes: HACD3 or HIGD2A or HACD1 or HACD4 or HACD2

23. (No1) (HMR_2336No1)
   6.6138e-11 prot_Q9P035 [extracellular] + pmet_HMR_2336 [cytosol] => H2O [cytosol] + trans,cis-2,17-hexacosadienoyl-CoA [cytosol]
   Genes: HACD3

24. (No1) (HMR_2338No1)
   H+ [cytosol] + NADPH [cytosol] + trans,cis-2,17-hexacosadienoyl-CoA [cytosol] + 0.0016244 prot_Q9NZ01 [extracellular] => hexacosenoyl-CoA [cytosol] + NADP+ [cytosol]
   Genes: TECR

25. (No2) (HMR_2336No2)
   6.6138e-11 prot_Q9BW72 [extracellular] + pmet_HMR_2336 [cytosol] => H2O [cytosol] + trans,cis-2,17-hexacosadienoyl-CoA [cytosol]
   Genes: HIGD2A

26. (No3) (HMR_2336No3)
   6.6138e-11 prot_B0YJ81 [extracellular] + pmet_HMR_2336 [cytosol] => H2O [cytosol] + trans,cis-2,17-hexacosadienoyl-CoA [cytosol]
   Genes: HACD1

27. (No4) (HMR_2336No4)
   6.6138e-11 prot_Q5VWC8 [extracellular] + pmet_HMR_2336 [cytosol] => H2O [cytosol] + trans,cis-2,17-hexacosadienoyl-CoA [cytosol]
   Genes: HACD4

28. (No5) (HMR_2336No5)
   6.6138e-11 prot_Q6Y1H2 [extracellular] + pmet_HMR_2336 [cytosol] => H2O [cytosol] + trans,cis-2,17-hexacosadienoyl-CoA [cytosol]
   Genes: HACD2

29. (No2) (HMR_2332No2)
   0.00010288 prot_Q9BW60 [extracellular] + pmet_HMR_2332 [cytosol] => 3-oxo-hexacosenoyl-CoA [cytosol] + CO2 [cytosol] + CoA [cytosol]
   Genes: ELOVL1

30. (No3) (HMR_2332No3)
   0.00010288 prot_Q9GZR5 [extracellular] + pmet_HMR_2332 [cytosol] => 3-oxo-hexacosenoyl-CoA [cytosol] + CO2 [cytosol] + CoA [cytosol]
   Genes: ELOVL4

31. (No4) (HMR_2332No4)
   0.00010288 prot_Q9H5J4 [extracellular] + pmet_HMR_2332 [cytosol] => 3-oxo-hexacosenoyl-CoA [cytosol] + CO2 [cytosol] + CoA [cytosol]
   Genes: ELOVL6

32. (No5) (HMR_2332No5)
   0.00010288 prot_Q9NXB9 [extracellular] + pmet_HMR_2332 [cytosol] => 3-oxo-hexacosenoyl-CoA [cytosol] + CO2 [cytosol] + CoA [cytosol]
   Genes: ELOVL2

33. (No2) (HMR_2328No2)
   6.6138e-11 prot_Q9BW72 [extracellular] + pmet_HMR_2328 [cytosol] => H2O [cytosol] + trans,cis-2,15-tetracosadienoyl-CoA [cytosol]
   Genes: HIGD2A

34. (No3) (HMR_2328No3)
   6.6138e-11 prot_B0YJ81 [extracellular] + pmet_HMR_2328 [cytosol] => H2O [cytosol] + trans,cis-2,15-tetracosadienoyl-CoA [cytosol]
   Genes: HACD1

35. (No4) (HMR_2328No4)
   6.6138e-11 prot_Q5VWC8 [extracellular] + pmet_HMR_2328 [cytosol] => H2O [cytosol] + trans,cis-2,15-tetracosadienoyl-CoA [cytosol]
   Genes: HACD4

36. (No5) (HMR_2328No5)
   6.6138e-11 prot_Q6Y1H2 [extracellular] + pmet_HMR_2328 [cytosol] => H2O [cytosol] + trans,cis-2,15-tetracosadienoyl-CoA [cytosol]
   Genes: HACD2

37. (No2) (HMR_2324No2)
   0.00010288 prot_Q9BW60 [extracellular] + pmet_HMR_2324 [cytosol] => 3-oxo-cis-15-tetracosaenoyl-CoA [cytosol] + CO2 [cytosol] + CoA [cytosol]
   Genes: ELOVL1

38. (No3) (HMR_2324No3)
   0.00010288 prot_Q9GZR5 [extracellular] + pmet_HMR_2324 [cytosol] => 3-oxo-cis-15-tetracosaenoyl-CoA [cytosol] + CO2 [cytosol] + CoA [cytosol]
   Genes: ELOVL4

39. (No4) (HMR_2324No4)
   0.00010288 prot_Q9H5J4 [extracellular] + pmet_HMR_2324 [cytosol] => 3-oxo-cis-15-tetracosaenoyl-CoA [cytosol] + CO2 [cytosol] + CoA [cytosol]
   Genes: ELOVL6

40. (No5) (HMR_2324No5)
   0.00010288 prot_Q9NXB9 [extracellular] + pmet_HMR_2324 [cytosol] => 3-oxo-cis-15-tetracosaenoyl-CoA [cytosol] + CO2 [cytosol] + CoA [cytosol]
   Genes: ELOVL2

41. (No2) (HMR_2319No2)
   6.6138e-11 prot_Q9BW72 [extracellular] + pmet_HMR_2319 [cytosol] => H2O [cytosol] + trans,cis-2,13-docosadienoyl-CoA [cytosol]
   Genes: HIGD2A

42. (No3) (HMR_2319No3)
   6.6138e-11 prot_B0YJ81 [extracellular] + pmet_HMR_2319 [cytosol] => H2O [cytosol] + trans,cis-2,13-docosadienoyl-CoA [cytosol]
   Genes: HACD1

43. (No4) (HMR_2319No4)
   6.6138e-11 prot_Q5VWC8 [extracellular] + pmet_HMR_2319 [cytosol] => H2O [cytosol] + trans,cis-2,13-docosadienoyl-CoA [cytosol]
   Genes: HACD4

44. (No5) (HMR_2319No5)
   6.6138e-11 prot_Q6Y1H2 [extracellular] + pmet_HMR_2319 [cytosol] => H2O [cytosol] + trans,cis-2,13-docosadienoyl-CoA [cytosol]
   Genes: HACD2

45. (No2) (HMR_2315No2)
   0.00010288 prot_Q9BW60 [extracellular] + pmet_HMR_2315 [cytosol] => 3-oxo-13cis-docosenoyl-CoA [cytosol] + CO2 [cytosol] + CoA [cytosol]
   Genes: ELOVL1

46. (No3) (HMR_2315No3)
   0.00010288 prot_Q9GZR5 [extracellular] + pmet_HMR_2315 [cytosol] => 3-oxo-13cis-docosenoyl-CoA [cytosol] + CO2 [cytosol] + CoA [cytosol]
   Genes: ELOVL4

47. (No4) (HMR_2315No4)
   0.00010288 prot_Q9H5J4 [extracellular] + pmet_HMR_2315 [cytosol] => 3-oxo-13cis-docosenoyl-CoA [cytosol] + CO2 [cytosol] + CoA [cytosol]
   Genes: ELOVL6

48. (No5) (HMR_2315No5)
   0.00010288 prot_Q9NXB9 [extracellular] + pmet_HMR_2315 [cytosol] => 3-oxo-13cis-docosenoyl-CoA [cytosol] + CO2 [cytosol] + CoA [cytosol]
   Genes: ELOVL2

49. (No2) (HMR_2309No2)
   pmet_HMR_2309 [cytosol] + 6.6138e-11 prot_Q9BW72 [extracellular] => H2O [cytosol] + trans,cis-2,11-eicosadienoyl-CoA [cytosol]
   Genes: HIGD2A

50. (No3) (HMR_2309No3)
   6.6138e-11 prot_B0YJ81 [extracellular] + pmet_HMR_2309 [cytosol] => H2O [cytosol] + trans,cis-2,11-eicosadienoyl-CoA [cytosol]
   Genes: HACD1

51. (No4) (HMR_2309No4)
   pmet_HMR_2309 [cytosol] + 6.6138e-11 prot_Q5VWC8 [extracellular] => H2O [cytosol] + trans,cis-2,11-eicosadienoyl-CoA [cytosol]
   Genes: HACD4

52. (No5) (HMR_2309No5)
   6.6138e-11 prot_Q6Y1H2 [extracellular] + pmet_HMR_2309 [cytosol] => H2O [cytosol] + trans,cis-2,11-eicosadienoyl-CoA [cytosol]
   Genes: HACD2

53. (No2) (HMR_2305No2)
   0.00010288 prot_Q9BW60 [extracellular] + pmet_HMR_2305 [cytosol] => 3-oxo-11-cis-eicosenoyl-CoA [cytosol] + CO2 [cytosol] + CoA [cytosol]
   Genes: ELOVL1

54. (No3) (HMR_2305No3)
   0.00010288 prot_Q9GZR5 [extracellular] + pmet_HMR_2305 [cytosol] => 3-oxo-11-cis-eicosenoyl-CoA [cytosol] + CO2 [cytosol] + CoA [cytosol]
   Genes: ELOVL4

55. (No4) (HMR_2305No4)
   0.00010288 prot_Q9H5J4 [extracellular] + pmet_HMR_2305 [cytosol] => 3-oxo-11-cis-eicosenoyl-CoA [cytosol] + CO2 [cytosol] + CoA [cytosol]
   Genes: ELOVL6

56. (No5) (HMR_2305No5)
   0.00010288 prot_Q9NXB9 [extracellular] + pmet_HMR_2305 [cytosol] => 3-oxo-11-cis-eicosenoyl-CoA [cytosol] + CO2 [cytosol] + CoA [cytosol]
   Genes: ELOVL2

57. (arm) (arm_HMR_2342)
   cis-vaccenoyl-CoA + H+ + malonyl-CoA => pmet_HMR_2342  (cytosol)
   Genes: ELOVL5 or ELOVL1 or ELOVL4 or ELOVL6 or ELOVL2

58. (No1) (HMR_2342No1)
   0.00010288 prot_Q9NYP7 [extracellular] + pmet_HMR_2342 [cytosol] => 3-oxo-13-cis-eicosenoyl-CoA [cytosol] + CO2 [cytosol] + CoA [cytosol]
   Genes: ELOVL5

59. (No1) (HMR_2343No1)
   3-oxo-13-cis-eicosenoyl-CoA [cytosol] + H+ [cytosol] + NADPH [cytosol] + 4.7893e-05 prot_Q53GQ0 [extracellular] => 3(S)-hydroxy-13-cis-eicosenoyl-CoA [cytosol] + NADP+ [cytosol]
   Genes: HSD17B12

60. (arm) (arm_HMR_2344)
   3(S)-hydroxy-13-cis-eicosenoyl-CoA => pmet_HMR_2344  (cytosol)
   Genes: HACD3 or HIGD2A or HACD1 or HACD4 or HACD2

61. (No1) (HMR_2344No1)
   6.6138e-11 prot_Q9P035 [extracellular] + pmet_HMR_2344 [cytosol] => H2O [cytosol] + trans,cis-2,13-eicosadienoyl-CoA [cytosol]
   Genes: HACD3

62. (No1) (HMR_2345No1)
   H+ [cytosol] + NADPH [cytosol] + trans,cis-2,13-eicosadienoyl-CoA [cytosol] + 0.0016244 prot_Q9NZ01 [extracellular] => (13Z)-eicosenoyl-CoA [cytosol] + NADP+ [cytosol]
   Genes: TECR

63. (No2) (HMR_2344No2)
   6.6138e-11 prot_Q9BW72 [extracellular] + pmet_HMR_2344 [cytosol] => H2O [cytosol] + trans,cis-2,13-eicosadienoyl-CoA [cytosol]
   Genes: HIGD2A

64. (No3) (HMR_2344No3)
   6.6138e-11 prot_B0YJ81 [extracellular] + pmet_HMR_2344 [cytosol] => H2O [cytosol] + trans,cis-2,13-eicosadienoyl-CoA [cytosol]
   Genes: HACD1

65. (No4) (HMR_2344No4)
   6.6138e-11 prot_Q5VWC8 [extracellular] + pmet_HMR_2344 [cytosol] => H2O [cytosol] + trans,cis-2,13-eicosadienoyl-CoA [cytosol]
   Genes: HACD4

66. (No5) (HMR_2344No5)
   6.6138e-11 prot_Q6Y1H2 [extracellular] + pmet_HMR_2344 [cytosol] => H2O [cytosol] + trans,cis-2,13-eicosadienoyl-CoA [cytosol]
   Genes: HACD2

67. (No2) (HMR_2342No2)
   0.00010288 prot_Q9BW60 [extracellular] + pmet_HMR_2342 [cytosol] => 3-oxo-13-cis-eicosenoyl-CoA [cytosol] + CO2 [cytosol] + CoA [cytosol]
   Genes: ELOVL1

68. (No3) (HMR_2342No3)
   0.00010288 prot_Q9GZR5 [extracellular] + pmet_HMR_2342 [cytosol] => 3-oxo-13-cis-eicosenoyl-CoA [cytosol] + CO2 [cytosol] + CoA [cytosol]
   Genes: ELOVL4

69. (No4) (HMR_2342No4)
   0.00010288 prot_Q9H5J4 [extracellular] + pmet_HMR_2342 [cytosol] => 3-oxo-13-cis-eicosenoyl-CoA [cytosol] + CO2 [cytosol] + CoA [cytosol]
   Genes: ELOVL6

70. (No5) (HMR_2342No5)
   0.00010288 prot_Q9NXB9 [extracellular] + pmet_HMR_2342 [cytosol] => 3-oxo-13-cis-eicosenoyl-CoA [cytosol] + CO2 [cytosol] + CoA [cytosol]
   Genes: ELOVL2

71. (arm) (arm_HMR_2347)
   (7Z)-octadecenoyl-CoA + H+ + malonyl-CoA => pmet_HMR_2347  (cytosol)
   Genes: ELOVL5 or ELOVL1 or ELOVL4 or ELOVL6 or ELOVL2

72. (No1) (HMR_2347No1)
   0.00010288 prot_Q9NYP7 [extracellular] + pmet_HMR_2347 [cytosol] => 3-oxo-9-cis-eicosenoyl-CoA [cytosol] + CO2 [cytosol] + CoA [cytosol]
   Genes: ELOVL5

73. (No1) (HMR_2348No1)
   3-oxo-9-cis-eicosenoyl-CoA [cytosol] + H+ [cytosol] + NADPH [cytosol] + 4.7893e-05 prot_Q53GQ0 [extracellular] => 3(S)-hydroxy-9-cis-eicosenoyl-CoA [cytosol] + NADP+ [cytosol]
   Genes: HSD17B12

74. (arm) (arm_HMR_2349)
   3(S)-hydroxy-9-cis-eicosenoyl-CoA => pmet_HMR_2349  (cytosol)
   Genes: HACD3 or HIGD2A or HACD1 or HACD4 or HACD2

75. (No1) (HMR_2349No1)
   6.6138e-11 prot_Q9P035 [extracellular] + pmet_HMR_2349 [cytosol] => H2O [cytosol] + trans,cis-2,9-eicosadienoyl-CoA [cytosol]
   Genes: HACD3

76. (No1) (HMR_2350No1)
   H+ [cytosol] + NADPH [cytosol] + trans,cis-2,9-eicosadienoyl-CoA [cytosol] + 0.0016244 prot_Q9NZ01 [extracellular] => 9-eicosenoyl-CoA [cytosol] + NADP+ [cytosol]
   Genes: TECR

77. (arm) (arm_HMR_2353)
   9-eicosenoyl-CoA + H+ + malonyl-CoA => pmet_HMR_2353  (cytosol)
   Genes: ELOVL5 or ELOVL1 or ELOVL4 or ELOVL6 or ELOVL2

78. (No1) (HMR_2353No1)
   0.00010288 prot_Q9NYP7 [extracellular] + pmet_HMR_2353 [cytosol] => 3-oxo-11cis-docosenoyl-CoA [cytosol] + CO2 [cytosol] + CoA [cytosol]
   Genes: ELOVL5

79. (No1) (HMR_2354No1)
   3-oxo-11cis-docosenoyl-CoA [cytosol] + H+ [cytosol] + NADPH [cytosol] + 4.7893e-05 prot_Q53GQ0 [extracellular] => 3(S)-hydroxy-11-cis-docosenoyl-CoA [cytosol] + NADP+ [cytosol]
   Genes: HSD17B12

80. (arm) (arm_HMR_2355)
   3(S)-hydroxy-11-cis-docosenoyl-CoA => pmet_HMR_2355  (cytosol)
   Genes: HACD3 or HIGD2A or HACD1 or HACD4 or HACD2

81. (No1) (HMR_2355No1)
   6.6138e-11 prot_Q9P035 [extracellular] + pmet_HMR_2355 [cytosol] => H2O [cytosol] + trans,cis-2,11-docosadienoyl-CoA [cytosol]
   Genes: HACD3

82. (No1) (HMR_2356No1)
   H+ [cytosol] + NADPH [cytosol] + trans,cis-2,11-docosadienoyl-CoA [cytosol] + 0.0016244 prot_Q9NZ01 [extracellular] => (11Z)-docosenoyl-CoA [cytosol] + NADP+ [cytosol]
   Genes: TECR

83. (No2) (HMR_2355No2)
   6.6138e-11 prot_Q9BW72 [extracellular] + pmet_HMR_2355 [cytosol] => H2O [cytosol] + trans,cis-2,11-docosadienoyl-CoA [cytosol]
   Genes: HIGD2A

84. (No3) (HMR_2355No3)
   6.6138e-11 prot_B0YJ81 [extracellular] + pmet_HMR_2355 [cytosol] => H2O [cytosol] + trans,cis-2,11-docosadienoyl-CoA [cytosol]
   Genes: HACD1

85. (No4) (HMR_2355No4)
   6.6138e-11 prot_Q5VWC8 [extracellular] + pmet_HMR_2355 [cytosol] => H2O [cytosol] + trans,cis-2,11-docosadienoyl-CoA [cytosol]
   Genes: HACD4

86. (No5) (HMR_2355No5)
   6.6138e-11 prot_Q6Y1H2 [extracellular] + pmet_HMR_2355 [cytosol] => H2O [cytosol] + trans,cis-2,11-docosadienoyl-CoA [cytosol]
   Genes: HACD2

87. (No2) (HMR_2353No2)
   0.00010288 prot_Q9BW60 [extracellular] + pmet_HMR_2353 [cytosol] => 3-oxo-11cis-docosenoyl-CoA [cytosol] + CO2 [cytosol] + CoA [cytosol]
   Genes: ELOVL1

88. (No3) (HMR_2353No3)
   0.00010288 prot_Q9GZR5 [extracellular] + pmet_HMR_2353 [cytosol] => 3-oxo-11cis-docosenoyl-CoA [cytosol] + CO2 [cytosol] + CoA [cytosol]
   Genes: ELOVL4

89. (No4) (HMR_2353No4)
   0.00010288 prot_Q9H5J4 [extracellular] + pmet_HMR_2353 [cytosol] => 3-oxo-11cis-docosenoyl-CoA [cytosol] + CO2 [cytosol] + CoA [cytosol]
   Genes: ELOVL6

90. (No5) (HMR_2353No5)
   0.00010288 prot_Q9NXB9 [extracellular] + pmet_HMR_2353 [cytosol] => 3-oxo-11cis-docosenoyl-CoA [cytosol] + CO2 [cytosol] + CoA [cytosol]
   Genes: ELOVL2

91. (No2) (HMR_2349No2)
   6.6138e-11 prot_Q9BW72 [extracellular] + pmet_HMR_2349 [cytosol] => H2O [cytosol] + trans,cis-2,9-eicosadienoyl-CoA [cytosol]
   Genes: HIGD2A

92. (No3) (HMR_2349No3)
   6.6138e-11 prot_B0YJ81 [extracellular] + pmet_HMR_2349 [cytosol] => H2O [cytosol] + trans,cis-2,9-eicosadienoyl-CoA [cytosol]
   Genes: HACD1

93. (No4) (HMR_2349No4)
   6.6138e-11 prot_Q5VWC8 [extracellular] + pmet_HMR_2349 [cytosol] => H2O [cytosol] + trans,cis-2,9-eicosadienoyl-CoA [cytosol]
   Genes: HACD4

94. (No5) (HMR_2349No5)
   6.6138e-11 prot_Q6Y1H2 [extracellular] + pmet_HMR_2349 [cytosol] => H2O [cytosol] + trans,cis-2,9-eicosadienoyl-CoA [cytosol]
   Genes: HACD2

95. (No2) (HMR_2347No2)
   0.00010288 prot_Q9BW60 [extracellular] + pmet_HMR_2347 [cytosol] => 3-oxo-9-cis-eicosenoyl-CoA [cytosol] + CO2 [cytosol] + CoA [cytosol]
   Genes: ELOVL1

96. (No3) (HMR_2347No3)
   0.00010288 prot_Q9GZR5 [extracellular] + pmet_HMR_2347 [cytosol] => 3-oxo-9-cis-eicosenoyl-CoA [cytosol] + CO2 [cytosol] + CoA [cytosol]
   Genes: ELOVL4

97. (No4) (HMR_2347No4)
   0.00010288 prot_Q9H5J4 [extracellular] + pmet_HMR_2347 [cytosol] => 3-oxo-9-cis-eicosenoyl-CoA [cytosol] + CO2 [cytosol] + CoA [cytosol]
   Genes: ELOVL6

98. (No5) (HMR_2347No5)
   0.00010288 prot_Q9NXB9 [extracellular] + pmet_HMR_2347 [cytosol] => 3-oxo-9-cis-eicosenoyl-CoA [cytosol] + CO2 [cytosol] + CoA [cytosol]
   Genes: ELOVL2

99. (arm) (arm_HMR_2361)
   (6Z,9Z)-octadecadienoyl-CoA + H+ + malonyl-CoA => pmet_HMR_2361  (cytosol)
   Genes: ELOVL5 or ELOVL1 or ELOVL4 or ELOVL6 or ELOVL2

100. (No1) (HMR_2361No1)
   0.00010288 prot_Q9NYP7 [extracellular] + pmet_HMR_2361 [cytosol] => 3-oxo-eicosadienoyl-CoA [cytosol] + CO2 [cytosol] + CoA [cytosol]
   Genes: ELOVL5

101. (No1) (HMR_2362No1)
   3-oxo-eicosadienoyl-CoA [cytosol] + H+ [cytosol] + NADPH [cytosol] + 4.7893e-05 prot_Q53GQ0 [extracellular] => 3(S)-hydroxy-3-oxo-eicosadienoyl-CoA [cytosol] + NADP+ [cytosol]
   Genes: HSD17B12

102. (arm) (arm_HMR_2363)
   3(S)-hydroxy-3-oxo-eicosadienoyl-CoA => pmet_HMR_2363  (cytosol)
   Genes: HACD3 or HIGD2A or HACD1 or HACD4 or HACD2

103. (No1) (HMR_2363No1)
   6.6138e-11 prot_Q9P035 [extracellular] + pmet_HMR_2363 [cytosol] => H2O [cytosol] + trans,cis-2,8,11-eicosatrienoyl-CoA [cytosol]
   Genes: HACD3

104. (No1) (HMR_2364No1)
   H+ [cytosol] + NADPH [cytosol] + trans,cis-2,8,11-eicosatrienoyl-CoA [cytosol] + 0.0016244 prot_Q9NZ01 [extracellular] => (8Z,11Z)-eicosadienoyl-CoA [cytosol] + NADP+ [cytosol]
   Genes: TECR

105. (No2) (HMR_2363No2)
   6.6138e-11 prot_Q9BW72 [extracellular] + pmet_HMR_2363 [cytosol] => H2O [cytosol] + trans,cis-2,8,11-eicosatrienoyl-CoA [cytosol]
   Genes: HIGD2A

106. (No3) (HMR_2363No3)
   6.6138e-11 prot_B0YJ81 [extracellular] + pmet_HMR_2363 [cytosol] => H2O [cytosol] + trans,cis-2,8,11-eicosatrienoyl-CoA [cytosol]
   Genes: HACD1

107. (No4) (HMR_2363No4)
   6.6138e-11 prot_Q5VWC8 [extracellular] + pmet_HMR_2363 [cytosol] => H2O [cytosol] + trans,cis-2,8,11-eicosatrienoyl-CoA [cytosol]
   Genes: HACD4

108. (No5) (HMR_2363No5)
   6.6138e-11 prot_Q6Y1H2 [extracellular] + pmet_HMR_2363 [cytosol] => H2O [cytosol] + trans,cis-2,8,11-eicosatrienoyl-CoA [cytosol]
   Genes: HACD2

109. (No2) (HMR_2361No2)
   0.00010288 prot_Q9BW60 [extracellular] + pmet_HMR_2361 [cytosol] => 3-oxo-eicosadienoyl-CoA [cytosol] + CO2 [cytosol] + CoA [cytosol]
   Genes: ELOVL1

110. (No3) (HMR_2361No3)
   0.00010288 prot_Q9GZR5 [extracellular] + pmet_HMR_2361 [cytosol] => 3-oxo-eicosadienoyl-CoA [cytosol] + CO2 [cytosol] + CoA [cytosol]
   Genes: ELOVL4

111. (No4) (HMR_2361No4)
   0.00010288 prot_Q9H5J4 [extracellular] + pmet_HMR_2361 [cytosol] => 3-oxo-eicosadienoyl-CoA [cytosol] + CO2 [cytosol] + CoA [cytosol]
   Genes: ELOVL6

112. (No5) (HMR_2361No5)
   0.00010288 prot_Q9NXB9 [extracellular] + pmet_HMR_2361 [cytosol] => 3-oxo-eicosadienoyl-CoA [cytosol] + CO2 [cytosol] + CoA [cytosol]
   Genes: ELOVL2

Genes: ELOVL5, ELOVL1, ELOVL4, ELOVL6, ELOVL2, HSD17B12, HACD3, HIGD2A, HACD1, HACD4, HACD2, TECR